A KEGG organism pathway
Organism: Aurantivibrio infirmus 4NH20-0068
Genes are placed on KEGG's reference pathway by orthology. The organism may not use every step.
Only part of this genome's gene assignments is listed here.

Reactions
- Fumarate <=> (S)-Malate. (S)-Malate <=> Fumarate + H2O (R01082, EC 4.2.1.2). Catalysed by fumarate hydratase, class II: fumC (NBRC116181_28350).
- Succinate <=> Succinyl-CoA. ATP + Succinate + CoA <=> ADP + Orthophosphate + Succinyl-CoA (R00405, EC 6.2.1.5). Catalysed by succinyl-CoA synthetase alpha subunit: sucD (NBRC116181_14200); succinyl-CoA synthetase beta subunit: sucC (NBRC116181_14190).
- Glycine => Ammonia. Glycine + Tetrahydrofolate + NAD+ <=> 5,10-Methylenetetrahydrofolate + Ammonia + CO2 + NADH + H+ (R01221, EC 1.4.1.27). Catalysed by dihydrolipoyl dehydrogenase: lpdA (NBRC116181_14180).
- Acetate => Acetyl-CoA. ATP + Acetate + CoA <=> AMP + Diphosphate + Acetyl-CoA (R00235, EC 6.2.1.1). Catalysed by acetyl-CoA synthetase: acs (NBRC116181_04050).
- Dihydrolipoylprotein => Lipoylprotein. Dihydrolipoylprotein + NAD+ <=> Lipoylprotein + NADH + H+ (R03815, EC 1.8.1.4). Catalysed by dihydrolipoyl dehydrogenase: lpdA.
- Citrate <=> Isocitrate (R01324, EC 4.2.1.3). Catalysed by aconitate hydratase 2 / 2-methylisocitrate dehydratase: acnB (NBRC116181_19570).
- (Z)-But-2-ene-1,2,3-tricarboxylate <=> (2S,3R)-3-Hydroxybutane-1,2,3-tricarboxylate. (2S,3R)-3-Hydroxybutane-1,2,3-tricarboxylate <=> (Z)-But-2-ene-1,2,3-tricarboxylate + H2O (R04425, EC 4.2.1.99). Catalysed by aconitate hydratase 2 / 2-methylisocitrate dehydratase: acnB.
- Pyruvate => Acetyl-CoA. Pyruvate + CoA + NAD+ <=> Acetyl-CoA + CO2 + NADH + H+ (R00209, EC 1.2.1.104). Catalysed by dihydrolipoyl dehydrogenase: lpdA.
- 2-Oxoglutarate => Succinyl-CoA. 2-Oxoglutarate + CoA + NAD+ <=> Succinyl-CoA + CO2 + NADH + H+ (R08549, EC 1.2.1.105). Catalysed by dihydrolipoyl dehydrogenase: lpdA.

Name of this pathway: Carbon metabolism - Aurantivibrio infirmus 4NH20-0068
KEGG pathway aif01200
Class: Pathway map
